bin57.mdl (vicru93/Community-scale-metabolic-modelling-in-AD): molybdenum cofactor biosynthesis
Organism: an organism or community that the file does not name
4 reactions and 8 genes.
The model file names no subsystems; reactions are grouped by the subsystem or pathway that their identifiers have in BiGG, VMH, KEGG or MetaCyc, so a group may be only a fragment of its pathway.

- H2O [cytosol] + ATP [cytosol] + Molybdate [extracellular space] => ADP [cytosol] + Phosphate [cytosol] + H+ [cytosol] + Molybdate [cytosol]. ATP phosphohydrolase (molybdate-importing) (EC 3.6.3.29), encoded by bin57.fa_assembly.RAST.CDS.1978_mRNA and bin57.fa_assembly.RAST.CDS.1978.
- H+ + Molybdate + 5'-O-{[({[(5aR,8R,9aR)-2-amino-4-oxo-6-sulfanyl-7-sulfido-3,5,5a,8,9a,10-hexahydro-4H-pyrano[3,2-g]pteridin-8-yl]methoxy}phosphinato)oxy]phosphinato}adenosine => H2O + AMP + Mo-molybdopterin in the cytosol. adenylyl-molybdopterin:molybdate molybdate transferase (AMP-forming) (EC 2.10.1.1), encoded by bin57.fa_assembly.RAST.CDS.1976_mRNA and bin57.fa_assembly.RAST.CDS.1976.
- H2O + (8S)-3',8-cyclo-7,8-dihydroguanosine 5'-triphosphate <=> PPi + 8-amino-2,12,12-trihydroxy-4,4a,5a,6,9,10,11,11a,12,12a-decahydro-[1,3,2]dioxaphosphinino[4',5':5,6]pyrano[3,2-g]pteridine 2-oxide in the cytosol. [c0] (EC 4.6.1.17), encoded by bin57.fa_assembly.RAST.CDS.1495 and bin57.fa_assembly.RAST.CDS.1495_mRNA.
- ATP + Molybdopterin <=> PPi + 5'-O-{[({[(5aR,8R,9aR)-2-amino-4-oxo-6-sulfanyl-7-sulfido-3,5,5a,8,9a,10-hexahydro-4H-pyrano[3,2-g]pteridin-8-yl]methoxy}phosphinato)oxy]phosphinato}adenosine in the cytosol. ATP:molybdopterin adenylyltransferase (EC 2.7.7.75), encoded by bin57.fa_assembly.RAST.CDS.1497_mRNA and bin57.fa_assembly.RAST.CDS.1497.